# Carbon metabolism - Musa acuminata (dessert banana)
KEGG pathway mus01200
Organism: Musa acuminata (dessert banana) (Eukaryotes > Plants > Monocots > Banana family)
Projected from a reference pathway through KEGG orthologs, so not all of it need apply to this organism.
Class: Pathway map

Reductive pentose phosphate cycle (Calvin cycle) (module M00165, complete in this genome)
(1) CO2 + D-Ribulose 1,5-bisphosphate => 3-Phospho-D-glycerate. D-Ribulose 1,5-bisphosphate + CO2 + H2O <=> 2 3-Phospho-D-glycerate (R00024, EC 4.1.1.39). Catalysed by ribulose-bisphosphate carboxylase large chain: 135607476; ribulose-bisphosphate carboxylase small chain: 103968721, RBCS (103976659), 103987401, 103991922.
(2) 3-Phospho-D-glycerate <=> 3-Phospho-D-glyceroyl phosphate. ATP + 3-Phospho-D-glycerate <=> ADP + 3-Phospho-D-glyceroyl phosphate (R01512, EC 2.7.2.3). Catalysed by phosphoglycerate kinase: 103971784, 103982121, 103983706, 103986552, 103995606, 103998066.
(3) 3-Phospho-D-glyceroyl phosphate <=> D-Glyceraldehyde 3-phosphate. D-Glyceraldehyde 3-phosphate + Orthophosphate + NAD+ <=> 3-Phospho-D-glyceroyl phosphate + NADH + H+ (R01061, EC 1.2.1.12). Catalysed by glyceraldehyde 3-phosphate dehydrogenase (phosphorylating): 103970728, 103971108, 103971849, 103974405, 103983714, 103986429, 103990730, 103995602, 103996744. Alternatively: D-Glyceraldehyde 3-phosphate + Orthophosphate + NADP+ <=> 3-Phospho-D-glyceroyl phosphate + NADPH + H+ (R01063, EC 1.2.1.13). Catalysed by glyceraldehyde-3-phosphate dehydrogenase (NADP+) (phosphorylating): 103970142, 103972115, 103987962, 104000636.
(4) D-Glyceraldehyde 3-phosphate <=> Glycerone phosphate (R01015, EC 5.3.1.1). Catalysed by triosephosphate isomerase (TIM): 103972304, 103978717, 103986138, 103996843, 103998826.
(5) D-Glyceraldehyde 3-phosphate + Glycerone phosphate <=> D-Fructose 1,6-bisphosphate. D-Fructose 1,6-bisphosphate <=> Glycerone phosphate + D-Glyceraldehyde 3-phosphate (R01068, EC 4.1.2.13). Catalysed by fructose-bisphosphate aldolase, class I: 103974221, 103977957, 103985718, 103986422, 103987382, 103988094, 103993470, 103993581, 103994126, 103994827.
(6) D-Fructose 1,6-bisphosphate => D-Fructose 6-phosphate. D-Fructose 1,6-bisphosphate + H2O <=> D-Fructose 6-phosphate + Orthophosphate (R00762, EC 3.1.3.11). Catalysed by fructose-1,6-bisphosphatase I: 103971774, 103983641, 103993558, 103999644.
(7) D-Fructose 6-phosphate + D-Glyceraldehyde 3-phosphate <=> D-Erythrose 4-phosphate + D-Xylulose 5-phosphate (R01067, EC 2.2.1.1). Catalysed by transketolase: 103977924, 103993252, 103998561.
(8) D-Erythrose 4-phosphate + Glycerone phosphate => Sedoheptulose 1,7-bisphosphate. Sedoheptulose 1,7-bisphosphate <=> Glycerone phosphate + D-Erythrose 4-phosphate (R01829, EC 4.1.2.13). Catalysed by fructose-bisphosphate aldolase, class I: 103974221, 103977957, 103985718, 103986422, 103987382, 103988094, 103993470, 103993581, 103994126, 103994827.
(9) From the product of step 7: D-Erythrose 4-phosphate + D-Fructose 6-phosphate <=> Sedoheptulose 7-phosphate + D-Glyceraldehyde 3-phosphate. Sedoheptulose 7-phosphate + D-Glyceraldehyde 3-phosphate <=> D-Erythrose 4-phosphate + D-Fructose 6-phosphate (R08575, EC 2.2.1.2). Catalysed by transaldolase: 103970339, 103976773, 103989923.
(10) From the product of step 8: Sedoheptulose 1,7-bisphosphate => Sedoheptulose 7-phosphate. Sedoheptulose 1,7-bisphosphate + H2O <=> Sedoheptulose 7-phosphate + Orthophosphate (R01845, EC 3.1.3.37). Catalysed by sedoheptulose-bisphosphatase: 103983330, 135598570.
(11) Sedoheptulose 7-phosphate + D-Glyceraldehyde 3-phosphate <=> D-Ribose 5-phosphate + D-Xylulose 5-phosphate (R01641, EC 2.2.1.1). Catalysed by transketolase: 103977924, 103993252, 103998561.
(12) D-Ribose 5-phosphate <=> D-Ribulose 5-phosphate (R01056, EC 5.3.1.6). Catalysed by ribose 5-phosphate isomerase A: 103979932, 103980148, 103980774, 103981170, 103981703, 103981704, 103993967, 103997312, 103997566.
(13) From the product of step 11: D-Xylulose 5-phosphate <=> D-Ribulose 5-phosphate. D-Ribulose 5-phosphate <=> D-Xylulose 5-phosphate (R01529, EC 5.1.3.1). Catalysed by ribulose-phosphate 3-epimerase: 103971533, 103976730, 103987492.
(14) D-Ribulose 5-phosphate => D-Ribulose 1,5-bisphosphate. ATP + D-Ribulose 5-phosphate <=> ADP + D-Ribulose 1,5-bisphosphate (R01523, EC 2.7.1.19). Catalysed by phosphoribulokinase: 103982575, 103983846, 103996111.

Photorespiration (module M00532, complete in this genome)
(1) D-Ribulose 1,5-bisphosphate => 2-Phosphoglycolate + 3-Phospho-D-glycerate. D-Ribulose 1,5-bisphosphate + Oxygen <=> 3-Phospho-D-glycerate + 2-Phosphoglycolate (R03140, EC 4.1.1.39). Catalysed by ribulose-bisphosphate carboxylase large chain: 135607476; ribulose-bisphosphate carboxylase small chain: 103968721, RBCS, 103987401, 103991922.
(2) 2-Phosphoglycolate => Glycolate. 2-Phosphoglycolate + H2O <=> Glycolate + Orthophosphate (R01334, EC 3.1.3.18). Catalysed by phosphoglycolate phosphatase: 103974757, 103995993.
(3) Glycolate + Oxygen <=> Glyoxylate + Hydrogen peroxide (R00475, EC 1.1.3.15). Catalysed by (S)-2-hydroxy-acid oxidase: 103977161, 103988537, 103990342.
(4) Hydrogen peroxide => Oxygen. 2 Hydrogen peroxide <=> Oxygen + 2 H2O (R00009, EC 1.11.1.6). Catalysed by catalase: 103978257, 103983085, 103985111, 103994447.
(5) From the product of step 3: Glyoxylate + L-Glutamate => 2-Oxoglutarate + Glycine. Glycine + 2-Oxoglutarate <=> Glyoxylate + L-Glutamate (R00372, EC 2.6.1.4, 2.6.1.44). Catalysed by alanine-glyoxylate transaminase / (R)-3-amino-2-methylpropionate-pyruvate transaminase: 103968632, 103984267, 103989682, 103994815; alanine-glyoxylate transaminase / serine-glyoxylate transaminase / serine-pyruvate transaminase: 103992375, 103996370; glutamate--glyoxylate aminotransferase: 103989410, 103994683.
* Alternative to step 5: Glyoxylate => Glycine. L-Alanine + Glyoxylate <=> Pyruvate + Glycine (R00369, EC 2.6.1.44). Catalysed by alanine-glyoxylate transaminase / (R)-3-amino-2-methylpropionate-pyruvate transaminase: 103968632, 103984267, 103989682, 103994815; alanine-glyoxylate transaminase / serine-glyoxylate transaminase / serine-pyruvate transaminase: 103992375, 103996370; glutamate--glyoxylate aminotransferase: 103989410, 103994683.
(6) Glycine => L-Serine. 5,10-Methylenetetrahydrofolate + Glycine + H2O <=> Tetrahydrofolate + L-Serine (R00945, EC 2.1.2.1). Catalysed by glycine hydroxymethyltransferase: 103968392, 103968848, 103979793, 103987126, 103988076, 103988851, 103993089, 103994193, 103996698, 103997160, 104000281.
(7) L-Serine + Glyoxylate <=> Hydroxypyruvate + Glycine (R00588, EC 2.6.1.45). Catalysed by alanine-glyoxylate transaminase / serine-glyoxylate transaminase / serine-pyruvate transaminase: 103992375, 103996370.
(8) Hydroxypyruvate => D-Glycerate. D-Glycerate + NAD+ <=> Hydroxypyruvate + NADH + H+ (R01388, EC 1.1.1.29, 1.1.1.81). Catalysed by glycerate dehydrogenase: 103985791; glyoxylate/hydroxypyruvate reductase: 103984938, 103985076. Alternatively: D-Glycerate + NADP+ <=> Hydroxypyruvate + NADPH + H+ (R01392, EC 1.1.1.79, 1.1.1.81). Catalysed by glyoxylate/hydroxypyruvate reductase: 103984938, 103985076; glyoxylate/succinic semialdehyde reductase: 103992702, 103995976.
(9) D-Glycerate => 3-Phospho-D-glycerate. ATP + D-Glycerate <=> ADP + 3-Phospho-D-glycerate (R01514, EC 2.7.1.31). Catalysed by D-glycerate 3-kinase: 103972931, 135607521.
(10) From the product of step 7: Glycine => Ammonia. Glycine + Tetrahydrofolate + NAD+ <=> 5,10-Methylenetetrahydrofolate + Ammonia + CO2 + NADH + H+ (R01221, EC 1.4.1.27). Catalysed by glycine cleavage system P protein (glycine dehydrogenase): 103978746, 103985799; dihydrolipoyl dehydrogenase: 103969606, 103971435, 103978010, 103995590, 135598635, 135607318, 135626359; glycine cleavage system T protein (aminomethyltransferase): 103983689, 103988528; glycine cleavage system H protein: 103971401, 103974216, 103979008, 103980445, 103986305.

Pentose phosphate pathway (Pentose phosphate cycle) (module M00004, complete in this genome)
(1) beta-D-Glucose 6-phosphate => D-Glucono-1,5-lactone 6-phosphate. beta-D-Glucose 6-phosphate + NADP+ <=> D-Glucono-1,5-lactone 6-phosphate + NADPH + H+ (R02736, EC 1.1.1.363, 1.1.1.49). Catalysed by glucose-6-phosphate 1-dehydrogenase: 103970427, 103987991, 103989311, 103993794, 103996001, 103997189, 104000681. Alternatively: beta-D-Glucose 6-phosphate + NAD+ <=> D-Glucono-1,5-lactone 6-phosphate + NADH + H+ (R10907, EC 1.1.1.363). Catalysed by glucose-6-phosphate 1-dehydrogenase: 103970427, 103987991, 103989311, 103993794, 103996001, 103997189, 104000681.
(2) D-Glucono-1,5-lactone 6-phosphate => 6-Phospho-D-gluconate. D-Glucono-1,5-lactone 6-phosphate + H2O <=> 6-Phospho-D-gluconate (R02035, EC 3.1.1.31). Catalysed by 6-phosphogluconolactonase: 103971013, 103981431, 103992924, 103996610.
(3) 6-Phospho-D-gluconate => D-Ribulose 5-phosphate. 6-Phospho-D-gluconate + NADP+ <=> D-Ribulose 5-phosphate + CO2 + NADPH + H+ (R01528, EC 1.1.1.44). Catalysed by 6-phosphogluconate dehydrogenase: 103973250, 103975241, 103978425, 103983842. Alternatively: 6-Phospho-D-gluconate + NAD+ <=> D-Ribulose 5-phosphate + CO2 + NADH + H+ (R10221, EC 1.1.1.343). Catalysed by 6-phosphogluconate dehydrogenase: 103973250, 103975241, 103978425, 103983842.
(4) D-Ribulose 5-phosphate <=> D-Xylulose 5-phosphate. Reaction R01529 (103971533, 103976730, 103987492), as in step 13 of module M00165.
(5) From the product of step 3: D-Ribulose 5-phosphate <=> D-Ribose 5-phosphate. Reaction R01056 (103979932, 103980148, 103980774, 103981170, 103981703, 103981704, 103993967, 103997312, 103997566), as in step 12 of module M00165.
(6) D-Ribose 5-phosphate + D-Xylulose 5-phosphate <=> Sedoheptulose 7-phosphate + D-Glyceraldehyde 3-phosphate. Reaction R01641 (103977924, 103993252, 103998561), as in step 11 of module M00165.
(7) Sedoheptulose 7-phosphate + D-Glyceraldehyde 3-phosphate <=> D-Erythrose 4-phosphate + D-Fructose 6-phosphate. Reaction R08575 (103970339, 103976773, 103989923), as in step 9 of module M00165.
(8) D-Erythrose 4-phosphate + D-Xylulose 5-phosphate <=> D-Fructose 6-phosphate + D-Glyceraldehyde 3-phosphate. Reaction R01067 (103977924, 103993252, 103998561), as in step 7 of module M00165.
(9) D-Fructose 6-phosphate <=> alpha-D-Glucose 6-phosphate. alpha-D-Glucose 6-phosphate <=> D-Fructose 6-phosphate (R13199, EC 5.3.1.9). Catalysed by glucose-6-phosphate isomerase: 103969164, 103969976, 103990322, 103997978.
(10) alpha-D-Glucose 6-phosphate <=> beta-D-Glucose 6-phosphate (R02739, EC 5.3.1.9). Catalysed by glucose-6-phosphate isomerase: 103969164, 103969976, 103990322, 103997978.

Glycolysis (Embden-Meyerhof pathway), glucose => pyruvate (module M00001, complete in this genome)
(1) alpha-D-Glucose => alpha-D-Glucose 6-phosphate. ATP + alpha-D-Glucose <=> ADP + alpha-D-Glucose 6-phosphate (R01786, EC 2.7.1.1). Catalysed by hexokinase: 103970509, 103974858, 103978458, 103979715, 103988247, 103988590, 103989133, 103995938, 103996098.
(2) alpha-D-Glucose 6-phosphate <=> D-Fructose 6-phosphate. Reaction R13199 (103969164, 103969976, 103990322, 103997978), as in step 9 of module M00004.
(3) D-Fructose 6-phosphate => D-Fructose 1,6-bisphosphate. ATP + D-Fructose 6-phosphate <=> ADP + D-Fructose 1,6-bisphosphate (R00756, EC 2.7.1.11). Catalysed by 6-phosphofructokinase 1: 103974158, 103975363, 103980383, 103980923, 103985498, 103987723, 103991404, 103991413, 103991594, 103998455.
(4) D-Fructose 1,6-bisphosphate <=> Glycerone phosphate + D-Glyceraldehyde 3-phosphate. Reaction R01068 (103974221, 103977957, 103985718, 103986422, 103987382, 103988094, 103993470, 103993581, 103994126, 103994827), as in step 5 of module M00165.
(5) Glycerone phosphate <=> D-Glyceraldehyde 3-phosphate. Reaction R01015 (103972304, 103978717, 103986138, 103996843, 103998826), as in step 4 of module M00165.
(6) D-Glyceraldehyde 3-phosphate <=> 3-Phospho-D-glyceroyl phosphate. Reaction R01061 (103970728, 103971108, 103971849, 103974405, 103983714, 103986429, 103990730, 103995602, 103996744), as in step 3 of module M00165. Alternatively: Reaction R01063 (103970142, 103972115, 103987962, 104000636), as in step 3 of module M00165.
(7) 3-Phospho-D-glyceroyl phosphate <=> 3-Phospho-D-glycerate. Reaction R01512 (103971784, 103982121, 103983706, 103986552, 103995606, 103998066), as in step 2 of module M00165.
(8) 3-Phospho-D-glycerate <=> 2-Phospho-D-glycerate. 2-Phospho-D-glycerate <=> 3-Phospho-D-glycerate (R01518, EC 5.4.2.11, 5.4.2.12). Catalysed by 2,3-bisphosphoglycerate-dependent phosphoglycerate mutase: 103976941, 103983912, 103997823; 2,3-bisphosphoglycerate-independent phosphoglycerate mutase: 103969519, 103981096, 103992497; 2,3-bisphosphoglycerate-dependent phosphoglycerate mutase: 103991536.
(9) 2-Phospho-D-glycerate <=> Phosphoenolpyruvate. 2-Phospho-D-glycerate <=> Phosphoenolpyruvate + H2O (R00658, EC 4.2.1.11). Catalysed by enolase 1/2/3: 103972142, 103978811, 103984001, 103985804, 103987865, 103997940.
(10) Phosphoenolpyruvate => Pyruvate. ATP + Pyruvate <=> ADP + Phosphoenolpyruvate (R00200, EC 2.7.1.40). Catalysed by pyruvate kinase: 103971224, 103971433, 103972732, 103973206, 103975283, 103976509, 103978680, 103982456, 103982488, 103983054, 103983115, 103986225, 103987726, 103991348, 103992752, 103992982, 103994480, 103994589, 103996868, 103997454, 103998788, 104000033, 104001044.

Citrate cycle (TCA cycle, Krebs cycle) (module M00009, complete in this genome)
(1) Acetyl-CoA + Oxaloacetate <=> Citrate. Citrate + CoA <=> Acetyl-CoA + H2O + Oxaloacetate (R00351, EC 2.3.3.1). Catalysed by citrate synthase: 103983279, 104000860, 135610718, 135624845.
(2) Citrate => Isocitrate. Citrate <=> cis-Aconitate + H2O (R01325, EC 4.2.1.3). Catalysed by aconitate hydratase: 103970120, 103970121, 103971656, 103983687, 103999530, 135623853. Then: Isocitrate <=> cis-Aconitate + H2O (R01900, EC 4.2.1.3). Catalysed by aconitate hydratase: 103970120, 103970121, 103971656, 103983687, 103999530, 135623853. Alternatively: Citrate <=> Isocitrate (R01324, EC 4.2.1.3). Catalysed by aconitate hydratase: 103970120, 103970121, 103971656, 103983687, 103999530, 135623853.
(3) Isocitrate => 2-Oxoglutarate. Isocitrate + NADP+ <=> Oxalosuccinate + NADPH + H+ (R01899, EC 1.1.1.42). Catalysed by isocitrate dehydrogenase: 103972343, 103976616, 103980394, 103989910, 103991634, 135606323. Then: Oxalosuccinate <=> 2-Oxoglutarate + CO2 (R00268, EC 1.1.1.42). Catalysed by isocitrate dehydrogenase: 103972343, 103976616, 103980394, 103989910, 103991634, 135606323. Alternatively: Isocitrate + NADP+ <=> 2-Oxoglutarate + CO2 + NADPH + H+ (R00267, EC 1.1.1.42). Catalysed by isocitrate dehydrogenase: 103972343, 103976616, 103980394, 103989910, 103991634, 135606323. Alternatively: Isocitrate + NAD+ <=> 2-Oxoglutarate + CO2 + NADH + H+ (R00709, EC 1.1.1.41). Catalysed by isocitrate dehydrogenase (NAD+): 103974592, 103976802, 103989292, 103997179, 104000275, 135614760, 135622710.
(4) 2-Oxoglutarate + Enzyme N6-(lipoyl)lysine => [Dihydrolipoyllysine-residue succinyltransferase] S-succinyldihydrolipoyllysine. 2-Oxoglutarate + Thiamin diphosphate <=> 3-Carboxy-1-hydroxypropyl-ThPP + CO2 (R00621, EC 1.2.4.2). Catalysed by 2-oxoglutarate dehydrogenase E1 component: 103969312, 103986147, 103994059, 135625357. Then: 3-Carboxy-1-hydroxypropyl-ThPP + Enzyme N6-(lipoyl)lysine <=> [Dihydrolipoyllysine-residue succinyltransferase] S-succinyldihydrolipoyllysine + Thiamin diphosphate (R03316, EC 1.2.4.2). Catalysed by 2-oxoglutarate dehydrogenase E1 component: 103969312, 103986147, 103994059, 135625357. Alternatively: 2-Oxoglutarate + Enzyme N6-(lipoyl)lysine <=> [Dihydrolipoyllysine-residue succinyltransferase] S-succinyldihydrolipoyllysine + CO2 (R01700, EC 1.2.4.2). Catalysed by 2-oxoglutarate dehydrogenase E1 component: 103969312, 103986147, 103994059, 135625357.
(5) [Dihydrolipoyllysine-residue succinyltransferase] S-succinyldihydrolipoyllysine => Succinyl-CoA + Enzyme N6-(dihydrolipoyl)lysine. Succinyl-CoA + Enzyme N6-(dihydrolipoyl)lysine <=> CoA + [Dihydrolipoyllysine-residue succinyltransferase] S-succinyldihydrolipoyllysine (R02570, EC 2.3.1.61). Catalysed by 2-oxoglutarate dehydrogenase E2 component (dihydrolipoamide succinyltransferase): 103974523, 103979443, 103996643, 135583176.
(6) Enzyme N6-(dihydrolipoyl)lysine => Enzyme N6-(lipoyl)lysine. Enzyme N6-(dihydrolipoyl)lysine + NAD+ <=> Enzyme N6-(lipoyl)lysine + NADH + H+ (R07618, EC 1.8.1.4). Catalysed by dihydrolipoyl dehydrogenase: 103969606, 103971435, 103978010, 103995590, 135598635, 135607318, 135626359.
(7) Succinyl-CoA <=> Succinate. GTP + Succinate + CoA <=> GDP + Orthophosphate + Succinyl-CoA (R00432, EC 6.2.1.4). Catalysed by succinyl-CoA synthetase alpha subunit: 103975717, 103994643, 135605778, 135619547; succinyl-CoA synthetase beta subunit: 103994981, 135619229. Alternatively: ITP + Succinate + CoA <=> IDP + Orthophosphate + Succinyl-CoA (R00727, EC 6.2.1.4). Catalysed by succinyl-CoA synthetase alpha subunit: 103975717, 103994643, 135605778, 135619547; succinyl-CoA synthetase beta subunit: 103994981, 135619229.
(8) Succinate <=> Fumarate. Quinone + Succinate <=> Hydroquinone + Fumarate (R02164, EC 1.3.5.1). Catalysed by succinate dehydrogenase (ubiquinone) flavoprotein subunit: 103989592, 103990978, 135615695, 135616489; succinate dehydrogenase (ubiquinone) iron-sulfur subunit: 103970730, 103971850, 103974101, 108951441, 135627896; succinate dehydrogenase (ubiquinone) cytochrome b560 subunit: 103971629, 103974248, 135626498; succinate dehydrogenase (ubiquinone) subunit 4: 103978640, 103998747, 135623531.
(9) Fumarate <=> (S)-Malate. (S)-Malate <=> Fumarate + H2O (R01082, EC 4.2.1.2). Catalysed by fumarate hydratase, class II: 103972052, 135626743.
(10) (S)-Malate <=> Oxaloacetate. (S)-Malate + NAD+ <=> Oxaloacetate + NADH + H+ (R00342, EC 1.1.1.37). Catalysed by malate dehydrogenase: 103983038, 103983870, 103984851, 135610857, 135612129; malate dehydrogenase: 103969233, 103973720, 103980355, 103980951, 103983570, 103985435, 103986793, 103991412, 135583201, 135585030, 135609385, 135609718, 135610066, 135625323.

C4-dicarboxylic acid cycle, NAD - malic enzyme type (module M00171, complete in this genome)
(1) Phosphoenolpyruvate => Oxaloacetate. Orthophosphate + Oxaloacetate <=> H2O + Phosphoenolpyruvate + CO2 (R00345, EC 4.1.1.31). Catalysed by phosphoenolpyruvate carboxylase: 103969201, 103980906, 103987812, 103989174, 103992398, 103997092.
(2) Oxaloacetate <=> L-Aspartate. L-Aspartate + 2-Oxoglutarate <=> Oxaloacetate + L-Glutamate (R00355, EC 2.6.1.1). Catalysed by aspartate aminotransferase, cytoplasmic: 103980913, 103992797; aspartate aminotransferase, mitochondrial: 103987825, 135614858.
(3) L-Aspartate <=> Oxaloacetate. Reaction R00355 (103980913, 103992797, 103987825, 135614858), as in step 2 of module M00171.
(4) Oxaloacetate <=> (S)-Malate. Reaction R00342 (103983038, 103983870, 103984851, 135610857, 135612129, 103969233, 103973720, 103980355, 103980951, 103983570, 103985435, 103986793, 103991412, 135583201, 135585030, 135609385, 135609718, 135610066, 135625323), as in step 10 of module M00009.
(5) (S)-Malate <=> Pyruvate. (S)-Malate + NAD+ <=> Pyruvate + CO2 + NADH + H+ (R00214, EC 1.1.1.39). Catalysed by malate dehydrogenase (decarboxylating): 103989605, 103990429.
(6) Pyruvate <=> L-Alanine. L-Alanine + 2-Oxoglutarate <=> Pyruvate + L-Glutamate (R00258, EC 2.6.1.2). Catalysed by alanine transaminase: 103968605, 103970769, 103976115; glutamate--glyoxylate aminotransferase: 103989410, 103994683.
(7) L-Alanine <=> Pyruvate. Reaction R00258 (103968605, 103970769, 103976115, 103989410, 103994683), as in step 6 of module M00171.
(8) Pyruvate => Phosphoenolpyruvate. ATP + Pyruvate + Orthophosphate <=> AMP + Phosphoenolpyruvate + Diphosphate (R00206, EC 2.7.9.1). Catalysed by pyruvate, orthophosphate dikinase: 103969489, 103978884, 103986249.

Glyoxylate cycle (module M00012, complete in this genome)
(1) Acetyl-CoA + Oxaloacetate <=> Citrate. Reaction R00351 (103983279, 104000860, 135610718, 135624845), as in step 1 of module M00009.
(2) Citrate => cis-Aconitate. Reaction R01325 (103970120, 103970121, 103971656, 103983687, 103999530, 135623853), as in step 2 of module M00009.
(3) cis-Aconitate => Isocitrate. Reaction R01900 (103970120, 103970121, 103971656, 103983687, 103999530, 135623853), as in step 2 of module M00009.
(4) Isocitrate => Glyoxylate. Isocitrate <=> Succinate + Glyoxylate (R00479, EC 4.1.3.1). Catalysed by isocitrate/methylisocitrate lyase: 103997675.
(5) Acetyl-CoA + Glyoxylate <=> (S)-Malate. (S)-Malate + CoA <=> Acetyl-CoA + H2O + Glyoxylate (R00472, EC 2.3.3.9). Catalysed by malate synthase: 103995996, 135620075.
(6) (S)-Malate <=> Oxaloacetate. Reaction R00342 (103983038, 103983870, 103984851, 135610857, 135612129, 103969233, 103973720, 103980355, 103980951, 103983570, 103985435, 103986793, 103991412, 135583201, 135585030, 135609385, 135609718, 135610066, 135625323), as in step 10 of module M00009.

C4-dicarboxylic acid cycle, NADP - malic enzyme type (module M00172, complete in this genome)
(1) Phosphoenolpyruvate => Oxaloacetate. Reaction R00345 (103969201, 103980906, 103987812, 103989174, 103992398, 103997092), as in step 1 of module M00171.
(2) Oxaloacetate <=> (S)-Malate. (S)-Malate + NADP+ <=> Oxaloacetate + NADPH + H+ (R00343, EC 1.1.1.82). Catalysed by malate dehydrogenase (NADP+): 103973387.
(3) (S)-Malate <=> Pyruvate + CO2. (S)-Malate + NADP+ <=> Pyruvate + CO2 + NADPH + H+ (R00216, EC 1.1.1.40). Catalysed by malate dehydrogenase (oxaloacetate-decarboxylating)(NADP+): 103968857, 103974499, 103979714, 103991600.
(4) Pyruvate => Phosphoenolpyruvate. Reaction R00206 (103969489, 103978884, 103986249), as in step 8 of module M00171.

Glycine cleavage system (module M00621, complete in this genome)
(1) Glycine + Lipoylprotein <=> [Protein]-S8-aminomethyldihydrolipoyllysine + CO2 (R03425, EC 1.4.4.2). Catalysed by glycine cleavage system P protein (glycine dehydrogenase): 103978746, 103985799.
(2) [Protein]-S8-aminomethyldihydrolipoyllysine + Tetrahydrofolate <=> Dihydrolipoylprotein + 5,10-Methylenetetrahydrofolate + Ammonia (R04125, EC 2.1.2.10). Catalysed by glycine cleavage system T protein (aminomethyltransferase): 103983689, 103988528.
(3) Dihydrolipoylprotein => Lipoylprotein. Dihydrolipoylprotein + NAD+ <=> Lipoylprotein + NADH + H+ (R03815, EC 1.8.1.4). Catalysed by dihydrolipoyl dehydrogenase: 103969606, 103971435, 103978010, 103995590, 135598635, 135607318, 135626359.
(4) From the substrate of step 2: Glycine + Tetrahydrofolate => Ammonia + 5,10-Methylenetetrahydrofolate. Reaction R01221 (103978746, 103985799, 103969606, 103971435, 103978010, 103995590, 135598635, 135607318, 135626359, 103983689, 103988528, 103971401, 103974216, 103979008, 103980445, 103986305), as in step 10 of module M00532.

Serine biosynthesis, glycerate-3P => serine (module M00020, complete in this genome)
(1) 3-Phospho-D-glycerate => 3-Phosphonooxypyruvate. 3-Phospho-D-glycerate + NAD+ <=> 3-Phosphonooxypyruvate + NADH + H+ (R01513, EC 1.1.1.95). Catalysed by D-3-phosphoglycerate dehydrogenase / 2-oxoglutarate reductase: 103980124, 103980562, 103981666, 103998714, 104000149.
(2) 3-Phosphonooxypyruvate => O-Phospho-L-serine. O-Phospho-L-serine + 2-Oxoglutarate <=> 3-Phosphonooxypyruvate + L-Glutamate (R04173, EC 2.6.1.52). Catalysed by phosphoserine aminotransferase: 103980865, 103981462.
(3) O-Phospho-L-serine => L-Serine. O-Phospho-L-serine + H2O <=> L-Serine + Orthophosphate (R00582, EC 3.1.3.3). Catalysed by phosphoserine phosphatase: 103973330, 103996052.

Cysteine biosynthesis, serine => cysteine (module M00021, complete in this genome)
(1) L-Serine => O-Acetyl-L-serine. L-Serine + Acetyl-CoA <=> O-Acetyl-L-serine + CoA (R00586, EC 2.3.1.30). Catalysed by serine O-acetyltransferase: 103972970, 103975953, 103978459, 103980378, 103985778, 103989769, 103996102.
(2) O-Acetyl-L-serine + Hydrogen sulfide => L-Cysteine. O-Acetyl-L-serine + Hydrogen sulfide <=> L-Cysteine + Acetate (R00897, EC 2.5.1.47). Catalysed by cysteine synthase: 103971570, 103975358, 103978768, 103979776, 103983095, 103985227, 103996764, 103999037; L-3-cyanoalanine synthase/ cysteine synthase: 103985756, 135612773.

Malonate semialdehyde pathway, propanoyl-CoA => acetyl-CoA (module M00013, partly present)
(1) Propanoyl-CoA => Propenoyl-CoA. Propanoyl-CoA + Oxygen <=> Propenoyl-CoA + Hydrogen peroxide (R12356, EC 1.3.3.6). Catalysed by acyl-CoA oxidase: 103975485, 103976712, 103988251, 103990377, 103995422.
(2) Propenoyl-CoA => 3-Hydroxypropionyl-CoA. Reaction R03045. No gene is listed for this step.
(3) 3-Hydroxypropionyl-CoA => 3-Hydroxypropanoate. 3-Hydroxypropanoate + CoA <=> 3-Hydroxypropionyl-CoA + H2O (R03158, EC 3.1.2.4). Catalysed by 3-hydroxyisobutyryl-CoA hydrolase: 103981866, 103982341, 103982613, 103984892, 103984894, 103986597, 103990277, 103991565, 103994588, 103997116.
(4) 3-Hydroxypropanoate => 3-Oxopropanoate. 3-Hydroxypropanoate + NAD+ <=> 3-Oxopropanoate + NADH + H+ (R01608, EC 1.1.1.59). Catalysed by 3-hydroxyisobutyrate/3-hydroxypropionate dehydrogenase: 103999516.
(5) 3-Oxopropanoate => Acetyl-CoA. 3-Oxopropanoate + CoA + NAD+ <=> Acetyl-CoA + CO2 + NADH + H+ (R00705, EC 1.2.1.18, 1.2.1.27). Catalysed by malonate-semialdehyde dehydrogenase (acetylating) / methylmalonate-semialdehyde dehydrogenase: 103982998, 135610878. Alternatively: 3-Oxopropanoate + CoA + NADP+ <=> Acetyl-CoA + CO2 + NADPH + H+ (R00706, EC 1.2.1.18). Catalysed by malonate-semialdehyde dehydrogenase (acetylating) / methylmalonate-semialdehyde dehydrogenase: 103982998, 135610878.

Further reactions
* Acetyl-CoA => Malonyl-CoA. ATP + Acetyl-CoA + HCO3- <=> ADP + Orthophosphate + Malonyl-CoA (R00742, EC 6.4.1.2). Catalysed by acetyl-CoA carboxylase, biotin carboxylase subunit: 103981025, 103996344, 135609769; acetyl-CoA carboxylase carboxyl transferase subunit alpha: 103981213; acetyl-CoA carboxylase biotin carboxyl carrier protein: 103979833, 103992921, 103994133.
* Succinate semialdehyde <=> 4-Hydroxybutanoic acid. 4-Hydroxybutanoic acid + NADP+ <=> Succinate semialdehyde + H+ + NADPH (R09281, EC 1.1.1.-). Catalysed by glyoxylate/succinic semialdehyde reductase: 103992702, 103995976.
* Acetoacetyl-CoA <=> Acetyl-CoA. 2 Acetyl-CoA <=> CoA + Acetoacetyl-CoA (R00238, EC 2.3.1.9). Catalysed by acetyl-CoA C-acetyltransferase: 103981201, 103984151, 103993680.
* Acetate => Acetyl-CoA. ATP + Acetate + CoA <=> AMP + Diphosphate + Acetyl-CoA (R00235, EC 6.2.1.1). Catalysed by acetyl-CoA synthetase: 103968492, 103987283, 103987588, 103987961, 104000631; acetate/butyrate---CoA ligase: 103977657, 103998089.
* Formate + Tetrahydrofolate => 10-Formyltetrahydrofolate. Tetrahydrofolate + Formate + ATP <=> ADP + Orthophosphate + 10-Formyltetrahydrofolate (R00943, EC 6.3.4.3). Catalysed by formate--tetrahydrofolate ligase: 103969555, 135625512.
* 5,10-Methylenetetrahydrofolate => 5-Methyltetrahydrofolate. 5-Methyltetrahydrofolate + NAD+ <=> 5,10-Methylenetetrahydrofolate + NADH + H+ (R07168, EC 1.5.1.54). Catalysed by methylenetetrahydrofolate reductase (NADH): 103971063, 103992491.
* Oxaloacetate => Phosphoenolpyruvate. ATP + Oxaloacetate <=> ADP + Phosphoenolpyruvate + CO2 (R00341, EC 4.1.1.49). Catalysed by phosphoenolpyruvate carboxykinase (ATP): 103983025, 103983140, 103994961, 135619240.
* D-Ribose 5-phosphate <=> 5-Phospho-alpha-D-ribose 1-diphosphate. ATP + D-Ribose 5-phosphate <=> AMP + 5-Phospho-alpha-D-ribose 1-diphosphate (R01049, EC 2.7.6.1). Catalysed by ribose-phosphate pyrophosphokinase: 103970663, 103975752, 103976993.
* 2-Oxoglutarate <=> L-Glutamate. L-Glutamate + NADP+ + H2O <=> 2-Oxoglutarate + Ammonia + NADPH + H+ (R00248, EC 1.4.1.3). Catalysed by glutamate dehydrogenase (NAD(P)+): 103975692, 103975873, 103983785.
* Pyruvate => Acetyl-CoA. Pyruvate + CoA + NAD+ <=> Acetyl-CoA + CO2 + NADH + H+ (R00209, EC 1.2.1.104). Catalysed by pyruvate dehydrogenase E1 component subunit alpha: 103969563, 103972144, 103985810, 103990542, 103994554, 135598630, 135625520; pyruvate dehydrogenase E1 component subunit beta: 103983525, 103986026; dihydrolipoyl dehydrogenase: 103969606, 103971435, 103978010, 103995590, 135598635, 135607318, 135626359; pyruvate dehydrogenase E2 component (dihydrolipoyllysine-residue acetyltransferase): 103974108, 103977571, 103978617, 103997442, 104000425, 135607065, 135624547.
* Butanoyl-CoA => Crotonoyl-CoA. Butanoyl-CoA + FAD <=> FADH2 + Crotonoyl-CoA (R01175, EC 1.3.3.6). Catalysed by acyl-CoA oxidase: 103975485, 103976712, 103988251, 103990377, 103995422.
* (S)-3-Hydroxybutanoyl-CoA <=> Acetoacetyl-CoA. (S)-3-Hydroxybutanoyl-CoA + NADP+ <=> Acetoacetyl-CoA + NADPH + H+ (R01976, EC 1.1.1.157). Catalysed by 3-hydroxybutyryl-CoA dehydrogenase: 103998470, 135623275.
* D-Glyceraldehyde 3-phosphate => 3-Phospho-D-glycerate. D-Glyceraldehyde 3-phosphate + NADP+ + H2O <=> 3-Phospho-D-glycerate + NADPH + H+ (R01058, EC 1.2.1.9). Catalysed by glyceraldehyde-3-phosphate dehydrogenase (NADP+): 103986699, 103992275.
* 2-Oxoglutarate => Succinyl-CoA. 2-Oxoglutarate + CoA + NAD+ <=> Succinyl-CoA + CO2 + NADH + H+ (R08549, EC 1.2.1.105). Catalysed by 2-oxoglutarate dehydrogenase E1 component: 103969312, 103986147, 103994059, 135625357; dihydrolipoyl dehydrogenase: 103969606, 103971435, 103978010, 103995590, 135598635, 135607318, 135626359; 2-oxoglutarate dehydrogenase E2 component (dihydrolipoamide succinyltransferase): 103974523, 103979443, 103996643, 135583176.
* alpha-D-Glucose 6-phosphate <=> beta-D-Fructose 6-phosphate (R02740, EC 5.3.1.9). Catalysed by glucose-6-phosphate isomerase: 103969164, 103969976, 103990322, 103997978.
* L-Serine => Ammonia + Pyruvate. L-Serine <=> Pyruvate + Ammonia (R00220, EC 4.3.1.19). Catalysed by threonine dehydratase: 103985092, 103993962, 103998932.
* Formate => CO2. Formate + NAD+ <=> H+ + CO2 + NADH (R00519, EC 1.17.1.9). Catalysed by formate dehydrogenase: 103977228.
* D-Gluconic acid => 6-Phospho-D-gluconate. ATP + D-Gluconic acid <=> ADP + 6-Phospho-D-gluconate (R01737, EC 2.7.1.12). Catalysed by gluconokinase: 103984901.
* Formaldehyde => Formate. S-Formylglutathione + H2O <=> Formate + Glutathione (R00527, EC 3.1.2.12). Catalysed by S-formylglutathione hydrolase: 103984236.
* Formaldehyde => Formate. S-(Hydroxymethyl)glutathione + NAD+ <=> S-Formylglutathione + NADH + H+ (R06983, EC 1.1.1.284). Catalysed by S-(hydroxymethyl)glutathione dehydrogenase / alcohol dehydrogenase: 103991424, 103991429, 103999478.
* Formamide => Formate + Ammonia. Formamide + H2O <=> Formate + Ammonia (R00524, EC 3.5.1.49). Catalysed by formamidase: 103990109.

Modules complete in this genome
* Serine biosynthesis, glycerate-3P => serine (M00020)
* Cysteine biosynthesis, serine => cysteine (M00021)
* Citrate cycle, first carbon oxidation, oxaloacetate => 2-oxoglutarate (M00010)
* Citrate cycle, second carbon oxidation, 2-oxoglutarate => oxaloacetate (M00011)
* Glyoxylate cycle (M00012)
* Glycolysis, core module involving three-carbon compounds (M00002)
* Pentose phosphate pathway (Pentose phosphate cycle) (M00004)
* PRPP biosynthesis, ribose-5P => PRPP (M00005)
* Pentose phosphate pathway, oxidative phase, glucose-6P => ribulose-5P (M00006)
* Glycolysis (Embden-Meyerhof pathway), glucose => pyruvate (M00001)
* Pentose phosphate pathway, non-oxidative phase, fructose-6P => ribose-5P (M00007)
* Citrate cycle (TCA cycle, Krebs cycle) (M00009)
* C4-dicarboxylic acid cycle, phosphoenolpyruvate carboxykinase type (M00170)
* C4-dicarboxylic acid cycle, NAD - malic enzyme type (M00171)
* C4-dicarboxylic acid cycle, NADP - malic enzyme type (M00172)
* Glycine cleavage system (M00621)
* Photorespiration (M00532)
* CAM (Crassulacean acid metabolism), dark (M00168)
* Pyruvate oxidation, pyruvate => acetyl-CoA (M00307)
* Reductive pentose phosphate cycle (Calvin cycle) (M00165)
* CAM (Crassulacean acid metabolism), light (M00169)
